Fatty acid biosynthesis in Salmonella enterica subsp enterica serovar Kentucky str CVM29188
Subsystem of AGORA2 Salmonella enterica subsp enterica serovar Kentucky str CVM29188, a genome-scale metabolic model of Salmonella enterica subsp enterica serovar Kentucky str CVM29188, version 2.01. It holds 3 reactions and 2 genes.

- 3-Hydroxy-OPC4-CoA + Nicotinamide adenine dinucleotide ⇌ 3-Oxo-OPC4-CoA + proton + Nicotinamide adenine dinucleotide - reduced in the cytosol. 3-Hydroxy-OPC4-CoA :NAD+ Oxidoreductase, encoded by SEKA_RS23160 or SEKA_RS16085.
- 3-Hydroxy-OPC6-CoA + Nicotinamide adenine dinucleotide ⇌ 3-Oxo-OPC6-CoA + proton + Nicotinamide adenine dinucleotide - reduced in the cytosol. 3-Hydroxy-OPC6-CoA:NAD+ Oxidoreductase, encoded by SEKA_RS16085 or SEKA_RS23160.
- 3-Hydroxy-OPC8-CoA + Nicotinamide adenine dinucleotide ⇌ 3-Oxo-OPC8-CoA + proton + Nicotinamide adenine dinucleotide - reduced in the cytosol. 3-Hydroxy-OPC8-CoA:NAD+ Oxidoreductase, encoded by SEKA_RS23160 or SEKA_RS16085.